Nicotinate and nicotinamide metabolism in Ligilactobacillus salivarius
Subsystem of Lactobacillus salivarius strain 866_LSAL (Tjmoutinho/Lactobacillus), a genome-scale metabolic model of Ligilactobacillus salivarius. It holds 8 reactions and 7 genes.
The model file names no subsystems; reactions are grouped by the subsystem or pathway that their identifiers have in BiGG, VMH, KEGG or MetaCyc, so a group may be only a fragment of its pathway.

1. Nicotinamide amidohydrolase, EC 3.5.1.19, 3.5.1.4
   H2O + Nicotinamide => NH3 + Niacin  (cytosol)
   Genes: 1624_._27_._peg_._1175

2. Nicotinate D-ribonucleotide:diphosphate phosphoribosyltransferase, EC 2.4.2.11
   PPi + Nicotinate ribonucleotide <=> PRPP + Niacin  (cytosol)
   Genes: 1624_._27_._peg_._1384

3. Nicotinate-nucleotide:pyrophosphate phosphoribosyltransferase (carboxylating), EC 2.4.2.19
   H+ + PRPP + Quinolinate => CO2 + PPi + Nicotinate ribonucleotide  (cytosol)
   Genes: 1624_._27_._peg_._1783

4. ATP:nicotinamide-nucleotide adenylyltransferase, EC 2.7.7.1, 2.7.7.18
   ATP + Nicotinate ribonucleotide <=> PPi + Deamido-NAD  (cytosol)
   Genes: 1624_._27_._peg_._1614 or 1624_._27_._peg_._1614

5. deamido-NAD+:ammonia ligase (AMP-forming), EC 6.3.1.5, 6.3.5.1
   ATP + NH3 + Deamido-NAD => NAD + PPi + AMP + 2 H+  (cytosol)
   Genes: 1624_._27_._peg_._1383

6. ATP:N-ribosylnicotinamide 5'-phosphotransferase, EC 2.7.1.22
   ATP + N-Ribosylnicotinamide <=> ADP + H+ + Nicotinamide ribonucleotide  (cytosol)
   Genes: 1624_._27_._peg_._391

7. ATP:nicotinamide-nucleotide adenylyltransferase, EC 2.7.7.1, 2.7.7.18
   ATP + Nicotinamide ribonucleotide <=> NAD + PPi  (cytosol)
   Genes: 1624_._27_._peg_._1614

8. ATP:NAD+ 2'-phosphotransferase, EC 2.7.1.23
   ATP + NAD <=> NADP + ADP + H+  (cytosol)
   Genes: 1624_._27_._peg_._1789